Purine synthesis in Lactobacillus casei 21 1
Subsystem of AGORA2 Lactobacillus casei 21 1, a genome-scale metabolic model of Lactobacillus casei 21 1, version 2.01. It holds 11 reactions and 13 genes.
Reactions are grouped by the subsystem they have in other AGORA2 strains.

- N6-(1,2-Dicarboxyethyl)-AMP <-> AMP + Fumarate in the cytoplasm. adenylsuccinate lyase (EC 4.3.2.2), encoded by WP_003566506.1 or LCA211_RS09345 or WP_003566506.1 or LCA211_RS09345. Rhea 16856; KEGG R01083; MetaNetX MNXR95493.
- (S)-2-[5-Amino-1-(5-phospho-D-ribosyl)imidazole-4-carboxamido]succinate <-> 5-Amino-1-(5-Phospho-D-ribosyl)imidazole-4-carboxamide + Fumarate in the cytoplasm. adenylosuccinate lyase (EC 4.3.2.2), encoded by WP_003566506.1 or LCA211_RS09345 or WP_003566506.1 or LCA211_RS09345. MetaNetX MNXR95494.
- 10-Formyltetrahydrofolate + 5-Amino-1-(5-Phospho-D-ribosyl)imidazole-4-carboxamide <-> 5-Formamido-1-(5-phospho-D-ribosyl)imidazole-4-carboxamide + 5,6,7,8-Tetrahydrofolate in the cytoplasm. Phosphoribosylaminoimidazolecarboxamide Formyltransferase (EC 2.1.2.3), encoded by 1051651.3.1769_12.peg. Rhea 22195; KEGG R04560; MetaNetX MNXR95639.
- Water + IMP <-> 5-Formamido-1-(5-phospho-D-ribosyl)imidazole-4-carboxamide in the cytoplasm. IMP Cyclohydrolase (EC 2.1.2.3, 3.5.4.10), encoded by 1051651.3.1769_12.peg. Rhea 18448; KEGG R01127; MetaNetX MNXR100783.
- L-glutamine + Water + 5-Phospho-alpha-D-ribose 1-diphosphate -> L-glutamate + Diphosphate + 5-Phospho-beta-D-ribosylamine in the cytoplasm. Glutamine Phosphoribosyldiphosphate Amidotransferase (EC 2.4.2.14), encoded by 1051651.3.1772.peg. Rhea 14908; KEGG R01072; MetaNetX MNXR100287.
- ATP + Glycine + 5-Phospho-beta-D-ribosylamine -> ADP + N1-(5-Phospho-D-ribosyl)glycinamide + proton + hydrogenphosphate in the cytoplasm. phosphoribosylglycinamide synthetase (EC 6.3.4.13), encoded by 1051651.3.1768.peg. MetaNetX MNXR69784.
- 10-Formyltetrahydrofolate + N1-(5-Phospho-D-ribosyl)glycinamide -> N2-Formyl-N1-(5-phospho-D-ribosyl)glycinamide + proton + 5,6,7,8-Tetrahydrofolate in the cytoplasm. phosphoribosylglycinamide formyltransferase, irreversible (EC 2.1.2.2), encoded by 1051651.3.1770_3.peg. MetaNetX MNXR2551.
- ATP + N2-Formyl-N1-(5-phospho-D-ribosyl)glycinamide + L-glutamine + Water -> ADP + 2-(Formamido)-N1-(5-phospho-D-ribosyl)acetamidine + L-glutamate + proton + hydrogenphosphate in the cytoplasm. Phosphoribosylformylglycinamidine Synthase (EC 6.3.5.3), encoded by 1051651.3.1773_5.peg or 1051651.3.1774_6.peg or 1051651.3.1775_7.peg. MetaNetX MNXR103165.
- ATP + 2-(Formamido)-N1-(5-phospho-D-ribosyl)acetamidine -> ADP + 5-amino-1-(5-phospho-D-ribosyl)imidazole + 2 proton + hydrogenphosphate in the cytoplasm. phosphoribosylaminoimidazole synthase (EC 6.3.3.1), encoded by 1051651.3.1771_8.peg. MetaNetX MNXR103157.
- 5-amino-1-(5-phospho-D-ribosyl)imidazole + ATP + Bicarbonate -> 5-amino-1-(5-phospho-D-ribosyl)imidazole-4-carboxylate + ADP + proton + hydrogenphosphate in the cytoplasm. Phosphoribosylaminoimidazole carboxylase (EC 4.1.1.21), encoded by 1051651.3.1150_9.peg or 1051651.3.1777_9.peg. MetaNetX MNXR79878.
- 5-amino-1-(5-phospho-D-ribosyl)imidazole-4-carboxylate + L-aspartate + ATP -> (S)-2-[5-Amino-1-(5-phospho-D-ribosyl)imidazole-4-carboxamido]succinate + ADP + proton + hydrogenphosphate in the cytoplasm. phosphoribosylaminoimidazolesuccinocarboxamide synthase (EC 6.3.2.6), encoded by 1051651.3.1776_10.peg. MetaNetX MNXR103158.

Genes: WP_003566506.1, LCA211_RS09345, 1051651.3.1769_12.peg, 1051651.3.1150_9.peg, 1051651.3.1777_9.peg, 1051651.3.1770_3.peg, 1051651.3.1772.peg, 1051651.3.1768.peg, 1051651.3.1771_8.peg, 1051651.3.1776_10.peg, 1051651.3.1773_5.peg, 1051651.3.1774_6.peg, 1051651.3.1775_7.peg